One subsystem of AGORA2 Streptococcus pneumoniae SPN7465, a genome-scale metabolic model of Streptococcus pneumoniae SPN7465, version 2.01: 9 reactions and 1 gene.

1. 1-deoxy-D-xylulose 5-phosphate synthase, EC 4.1.3.37
   Glyceraldehyde 3-phosphate + proton + Pyruvate → Carbon dioxide + 1-deoxy-D-xylulose 5-phosphate  (cytosol)
   MetaNetX MNXR55306

2. 1-deoxy-D-xylulose reductoisomerase, EC 1.1.1.267
   1-deoxy-D-xylulose 5-phosphate + proton + Nicotinamide adenine dinucleotide phosphate - reduced → 2-C-methyl-D-erythritol 4-phosphate + Nicotinamide adenine dinucleotide phosphate  (cytosol)

3. 2-C-methyl-D-erythritol 4-phosphate cytidylyltransferase, EC 2.7.7.60
   2-C-methyl-D-erythritol 4-phosphate + CTP + proton → 4-(cytidine 5-diphospho)-2-C-methyl-D-erythritol + Diphosphate  (cytosol)
   Genes: SPN7465_RS03575
   MetaNetX MNXR69431

4. 4-(cytidine 5-diphospho)-2-C-methyl-D-erythritol kinase, EC 2.7.1.148
   4-(cytidine 5-diphospho)-2-C-methyl-D-erythritol + ATP → 2-phospho-4-(cytidine 5-diphospho)-2-C-methyl-D-erythritol + ADP + proton  (cytosol)
   MetaNetX MNXR1102

5. 2-C-methyl-D-erythritol 2,4-cyclodiphosphate synthase, EC 4.6.1.12
   2-phospho-4-(cytidine 5-diphospho)-2-C-methyl-D-erythritol → 2-C-methyl-D-erythritol 2,4-cyclodiphosphate + CMP  (cytosol)
   MetaNetX MNXR3474

6. 2C-methyl-D-erythritol 2,4 cyclodiphosphate dehydratase, EC 1.17.7.1
   2-C-methyl-D-erythritol 2,4-cyclodiphosphate + Nicotinamide adenine dinucleotide - reduced → 1-hydroxy-2-methyl-2-(E)-butenyl 4-diphosphate + Water + Nicotinamide adenine dinucleotide  (cytosol)
   MetaNetX MNXR55700

7. 1-hydroxy-2-methyl-2-(E)-butenyl 4-diphosphate reductase (dmpp), EC 1.17.1.2
   1-hydroxy-2-methyl-2-(E)-butenyl 4-diphosphate + proton + Nicotinamide adenine dinucleotide - reduced → Dimethylallyl diphosphate + Water + Nicotinamide adenine dinucleotide  (cytosol)
   MetaNetX MNXR68731

8. prenyl transferase, EC 2.5.1.30
   Farnesyl diphosphate + 4 Isopentenyl diphosphate → all-trans-Heptaprenyl diphosphate + 4 Diphosphate  (cytosol)

9. all-trans-Heptaprenyltransferase, EC 2.5.1.90
   all-trans-Heptaprenyl diphosphate + Isopentenyl diphosphate → all-trans-Octaprenyl diphosphate + Diphosphate  (cytosol)
   MetaNetX MNXR74518

Subsystem: Terpenoid backbone biosynthesis